Transport in Bacteroides fragilis 638R
Subsystem of Bacteroides fragilis 638R (maitevs/proyecto_redes), a genome-scale metabolic model of Bacteroides fragilis 638R. It holds 7 reactions.
The model file names no subsystems; reactions are grouped by the subsystem or pathway that their identifiers have in BiGG, VMH, KEGG or MetaCyc, so a group may be only a fragment of its pathway.

1. Diphosphate diffusion extracellular to periplasm (PPItex)
   Diphosphate [extracellular] ⇌ Diphosphate [periplasm]

2. R-6-Hydroxywarfarin Glucuronate diffusion extracellular to periplasm (R_6OH_WARF_GLCtex)
   R-6-Hydroxywarfarin Glucuronate [extracellular] ⇌ R-6-Hydroxywarfarin Glucuronate [periplasm]

3. R-6-Hydroxywarfarin diffusion extracellular to periplasm (R_6OH_WARFtex)
   R-6-Hydroxywarfarin [extracellular] ⇌ R-6-Hydroxywarfarin [periplasm]

4. R-7-Hydroxy Warfarin Glucuronate diffusion extracellular to periplasm (R_7OH_WARF_GLCtex)
   R-7-Hydroxy Warfarin Glucuronate [extracellular] ⇌ R-7-Hydroxy Warfarin Glucuronate [periplasm]

5. R-7-Hydroxywarfarin diffusion extracellular to periplasm (R_7OH_WARFtex)
   R-7-Hydroxywarfarin [extracellular] ⇌ R-7-Hydroxywarfarin [periplasm]

6. R-8-Hydroxywarfarin Glucuronate diffusion extracellular to periplasm (R_8OH_WARF_GLCtex)
   R-8-Hydroxywarfarin Glucuronate [extracellular] ⇌ R-8-Hydroxywarfarin Glucuronate [periplasm]

7. R-8-Hydroxywarfarin diffusion extracellular to periplasm (R_8OH_WARFtex)
   R-8-Hydroxywarfarin [extracellular] ⇌ R-8-Hydroxywarfarin [periplasm]